gimme_rna_output (diCenzo-GC/Tn-Core): genome-scale metabolic model of an organism or community that the file does not name
File gimme_rna_output.mat in the GitHub repository diCenzo-GC/Tn-Core.

The model has 919 reactions, 709 metabolites and 1127 genes. Metabolites by compartment: cytosol 658, extracellular space 51.
The model file names no subsystems; reactions are grouped by the subsystem or pathway that their identifiers have in BiGG, VMH, KEGG or MetaCyc, so a group may be only a fragment of its pathway.

Subsystems (reactions, genes):
- Reactions with no subsystem: 140, 286
- Transport: 78, 213
- Exchange and demand reactions: 74, 0
- Purine metabolism: 63, 67
- Pyrimidine metabolism: 43, 36
- Fatty acid biosynthesis: 38, 37
- Glycine, serine and threonine metabolism: 25, 45
- Porphyrin and chlorophyll metabolism: 25, 26
- Valine, leucine and isoleucine degradation: 24, 25
- Aminoacyl-tRNA biosynthesis: 21, 22
- Arginine and proline metabolism: 20, 24
- Lipopolysaccharide biosynthesis: 18, 8
- Phenylalanine, tyrosine and tryptophan biosynthesis: 18, 17
- Glycolysis / Gluconeogenesis: 18, 24
- Pentose phosphate pathway: 18, 30
- Glyoxylate and dicarboxylate metabolism: 16, 37
- Histidine metabolism: 15, 23
- Alanine, aspartate and glutamate metabolism: 14, 29
- Citrate cycle (TCA cycle): 12, 10
- Terpenoid backbone biosynthesis: 12, 6
- Folate biosynthesis: 12, 10
- Cysteine and methionine metabolism: 11, 12
- Nicotinate and nicotinamide metabolism: 11, 15
- Pyruvate metabolism: 10, 16
- Pantothenate and CoA biosynthesis: 10, 9
- Ubiquinone and other terpenoid-quinone biosynthesis: 10, 13
- Valine, leucine and isoleucine biosynthesis: 9, 6
- Riboflavin metabolism: 9, 7
- Lysine biosynthesis: 8, 7
- One carbon pool by folate: 8, 12
- Vitamin B6 metabolism: 8, 8
- Amino sugar and nucleotide sugar metabolism: 6, 7
- Streptomycin biosynthesis: 6, 11
- Thiamine metabolism: 6, 5
- Glycerolipid metabolism: 5, 17
- Methane metabolism: 5, 10
- Inositol phosphate metabolism: 5, 7
- Glutathione metabolism: 5, 10
- Fatty Acid Degradation: 4, 12
- Starch and sucrose metabolism: 4, 4
- Carbon fixation in photosynthetic organisms: 4, 10
- beta-Alanine metabolism: 4, 5
- Propanoate metabolism: 4, 6
- Glycerophospholipid metabolism: 4, 3
- Nitrogen metabolism: 4, 7
- L-idonate degradation: 3, 3
- D-Glutamine and D-glutamate metabolism: 3, 3
- D-Alanine metabolism: 3, 4
- Peptidoglycan biosynthesis: 3, 3
- Fructose and mannose metabolism: 3, 3
- Sulfur metabolism: 3, 3
- Tyrosine metabolism: 3, 2
- Taurine and hypotaurine metabolism: 2, 2
- Butanoate metabolism: 2, 7
- long-chain fatty acid activation: 2, 4
- Butirosin and neomycin biosynthesis: 2, 1
- Biotin metabolism: 2, 1
- (aminomethyl)phosphonate degradation: 2, 2
- Lipid A-core biosynthesis (E. coli K-12): 2, 0
- superpathway of fatty acid biosynthesis II (plant): 2, 3
- pentose phosphate pathway (oxidative branch) I: 1, 1
- trehalose biosynthesis I: 1, 1
- superpathway of chorismate metabolism: 1, 1
- Synthesis and degradation of ketone bodies: 1, 1
- L-valine degradation I: 1, 1
- superpathway of (Kdo)2-lipid A biosynthesis: 1, 2
- superpathway of phospholipid biosynthesis I (bacteria): 1, 2
- ATP biosynthesis: 1, 10
- aerobic respiration I (cytochrome c): 1, 2
- glycerol-3-phosphate to cytochrome bo oxidase electron transfer: 1, 1
- L-lysine biosynthesis I: 1, 5
- superpathway of histidine, purine, and pyrimidine biosynthesis: 1, 1
- Benzoate degradation: 1, 1
- Galactose metabolism: 1, 10
- Pentose and glucuronate interconversions: 1, 2
- Phenylalanine metabolism: 1, 4
- Carbon fixation pathways in prokaryotes: 1, 4
- succinoglycan biosynthesis: 1, 1

Biomass reaction Bulk soil biomass reaction: 0.0001 CoA + 0.0001 NADH + 0.0001 NAD + 0.0001 NADP + 0.0001 NADPH + 0.0001 Pyridoxal phosphate + 0.0001 Mg + 0.0001 fe3 + 0.0001 Fe2+ + 0.0001 K+ + 0.0001 Zn2+ + 0.0215424 Peptidoglycan polymer (n subunits) + 0.0001 Ubiquinone-8 + 0.0001 GSH + 5.2742e-05 Spermidine + 0.0001 Mn2+ + 0.0001 Tetrahydrofolate + 0.0001 FAD + 0.0001 FADH2 + 0.0001 TPP + 0.0156535 Phosphatidylglycerol dioctadec-11-enoyl + 0.0001 5-10-Methylenetetrahydrofolate + 0.000263561 Putrescine + 0.0001 PAN + 0.0299394 Glycogen + 0.0001 Calomide + 0.0001 Co2+ + 0.0001 Folate + 0.00401373 1,2-Diacyl-sn-glycerol dioctadec-11-enoyl + 0.0001 Riboflavin + 0.052821 phosphatidylethanolamine dioctadec-11-enoyl + 0.0001 Na+ + 0.0001 BIOT + 0.0001 Holo-[carboxylase] + 0.0001 Oxidized glutathione + 0.0001 Ca2+ + 0.00872007 core oligosaccharide lipid A + 0.00330739 cardiolipin tetraoctadec-11-enoyl + 0.118167 Lecithin + 0.00409928 Ornithine lipid + 0.0580792 Poly-beta-hydroxybutyrate + 0.0302411 n subunits low molecular weight succinoglycan + 0.00756029 n subunits high molecular weight succinoglycan + 0.00109966 DNA + 0.00278716 RNA + 0.000551676 Protein => 0.0215424 Peptidoglycan polymer (n-1 subunits) + 0.0299394 glycogen(n-1) + Biomass + 0.0580792 ((R)-3-Hydroxybutanoyl)(n-2) + 0.0302411 n-1 subunits low molecular weight succinoglycan + 0.00756029 n-1 subunits high molecular weight succinoglycan

Biomass reaction Rhizosphere soil biomass reaction: 0.0177509 Peptidoglycan polymer (n subunits) + 5.2742e-05 Spermidine + 0.0128985 Phosphatidylglycerol dioctadec-11-enoyl + 0.000263561 Putrescine + 0.02467 Glycogen + 0.00330731 1,2-Diacyl-sn-glycerol dioctadec-11-enoyl + 0.0435245 phosphatidylethanolamine dioctadec-11-enoyl + 0.00718533 core oligosaccharide lipid A + 0.00272529 cardiolipin tetraoctadec-11-enoyl + 0.0973693 Lecithin + 0.0033778 Ornithine lipid + 1.02219 Poly-beta-hydroxybutyrate + 0.0498374 n subunits low molecular weight succinoglycan + 0.0124594 n subunits high molecular weight succinoglycan + 0.000906123 DNA + 0.00229662 RNA + 0.000454581 Protein + 0.000892701 Nod factor => 0.0177509 Peptidoglycan polymer (n-1 subunits) + 0.02467 glycogen(n-1) + Biomass + 1.02219 ((R)-3-Hydroxybutanoyl)(n-2) + 0.0498374 n-1 subunits low molecular weight succinoglycan + 0.0124594 n-1 subunits high molecular weight succinoglycan